16bestgem Phaeodactylum tricornutum: L-citrulline biosynthesis
Organism: Phaeodactylum tricornutum
7 reactions and 14 genes.

1. L-Arginine amidinohydrolase
   H2O + L-arginine <=> urea + L-ornithine  (cytosol)
   Genes: (PHATRDRAFT_40880) or (PHATRDRAFT_48866) or (PHATRDRAFT_38509) or (PHATRDRAFT_4423) or (PHATRDRAFT_9278) or (PHATR_43919) or (PHATR_4821)

2. Carbamoyl-phosphate:L-ornithine carbamoyltransferase
   L-ornithine + carbamoyl phosphate <=> H+ + L-citrulline + phosphate  (cytosol)
   Genes: PHATRDRAFT_30514

3. Ornithine--oxo-glutarate aminotransferase
   L-ornithine + 2-oxoglutarate <=> L-glutamate + L-glutamate-5-semialdehyde  (cytosol)
   Genes: (PHATRDRAFT_27726) or (PHATRDRAFT_50577)

4. ATP:L-glutamate 5-phosphotransferase
   L-glutamate + ATP => γ-L-glutamyl 5-phosphate + ADP  (cytosol)
   Genes: PHATRDRAFT_18027 and PHATRDRAFT_55086

5. L-Glutamate-5-semialdehyde:NADP+ 5-oxidoreductase (phosphorylationg)
   γ-L-glutamyl 5-phosphate + NADPH + H+ => L-glutamate-5-semialdehyde + phosphate + NADP+  (cytosol)
   Genes: PHATRDRAFT_18027 and PHATRDRAFT_55086

6. L-glutamate 5-semialdehyde dehydratase (spontaneous)
   H+ + H2O + (S)-1-pyrroline-5-carboxylate <=> L-glutamate-5-semialdehyde  (cytosol)

7. RXN-14903
   an electron-transfer quinone + L-proline => an electron-transfer quinol + H+ + (S)-1-pyrroline-5-carboxylate  (cytosol)
   Genes: PHATR_13232 and PHATR_1155